model_spneumoniaeR6 (BioSystemsUM/biomeneco), a genome-scale metabolic model of an organism or community that the file does not name: subsystems with one or two reactions

1. ATP+Pyridoxal=>ADP+Pyridoxalphosphate, EC 2.7.1.35
   Pyridoxal + ATP → ADP + Pyridoxal phosphate  (cytoplasmic)
   Genes: pdxK
2. D-Glyceraldehyde3-phosphate+D-Ribulose5-phosphate+L-Glutamine=>Pyridoxalphosphate+L-Glutamate+Orthophosphate+3H2O
   D-Ribulose 5-phosphate + D-Glyceraldehyde 3-phosphate + L-Glutamine → 3 H2O + Orthophosphate + Pyridoxal phosphate + L-Glutamate  (cytoplasmic)
   Genes: spr1321 and spr1322
Subsystem: Vitamin B6 metabolism

1. L-Glutamate5-semialdehyde<=>(S)-1-Pyrroline-5-carboxylate+H2O
   L-Glutamate 5-semialdehyde ⇌ H2O + (S)-1-Pyrroline-5-carboxylate  (cytoplasmic)
Subsystem: Non enzymatic

1. S-Adenosylmethioninamine+Spermidine<=>5'-Methylthioadenosine+Spermine+H+, EC 2.5.1.16, 2.5.1.22
   S-Adenosylmethioninamine + Spermidine ⇌ H+ + 5'-Methylthioadenosine + Spermine  (cytoplasmic)
   Genes: speE or spr0407
Subsystem: beta-Alanine metabolism